One subsystem of GCA_900447045.1 (dienerlab/2026_strain_course), a genome-scale metabolic model of an organism or community that the file does not name: 6 reactions and 2 genes.

reaction | equation | compartment | EC | gene rule | PMID
3-Hydroxypropionyl-CoA hydro-lyase | 3-Hydroxypropanoyl-CoA ⇌ H2O + Acrylyl-CoA | cytosol | 4.2.1.116 | UAWH01000014_1_134 | -
acyl-CoA oxidase (octadecanoyl-CoA), peroxisomal | H+ + O2 + strcoa → H2O2 + (2E)-Octadecenoyl-CoA | cytosol | 1.3.3.6 | UAWH01000005_1_370 | -
acyl-CoA oxidase (hexadecanoyl-CoA), peroxisomal | O2 + Palmitoyl-CoA → H2O2 + (2E)-Hexadecenoyl-CoA | cytosol | 1.3.3.6 | UAWH01000005_1_370 | -
acyl-CoA oxidase | O2 + Myristoyl-CoA → H2O2 + (2E)-Tetradecenoyl-CoA | cytosol | 1.3.3.6 | UAWH01000005_1_370 | -
acyl-CoA oxidase (dodecanoyl-CoA), peroxisomal | O2 + Lauroyl-CoA → H2O2 + (2E)-Dodecenoyl-CoA | cytosol | 1.3.3.6 | UAWH01000005_1_370 | -
acyl-CoA oxidase (decanoyl-CoA), peroxisomal | O2 + Decanoyl-CoA → H2O2 + (2E)-Decenoyl-CoA | cytosol | 1.3.3.6 | UAWH01000005_1_370 | -

Genes: UAWH01000014_1_134, UAWH01000005_1_370

Subsystem: propanoyl-CoA degradation II